Inorganic Ion Transport and Metabolism in Pseudomonas aeruginosa PAO1
Subsystem of reference_database_600 (csiro/PLUM), a genome-scale metabolic model of Pseudomonas aeruginosa PAO1. It holds 3 reactions.
The model file names no subsystems; reactions are grouped by the subsystem or pathway that their identifiers have in BiGG, VMH, KEGG or MetaCyc, so a group may be only a fragment of its pathway.

reaction | equation | compartment | EC | gene rule | PMID
23dhbsz secretion | 2-3-dihydroxybenzoylserine trimer [compartment p] => 2-3-dihydroxybenzoylserine trimer [extracellular space] | several | - | - | -
Salmochelin s2 Fe III reduction and offloading | 2 Salmochelin-S2-Fe-III + FADH2 => 2 Salmochelin-S2 + FAD + 2 Fe2+ + 2 H+ | cytosol | - | - | -
Diaponeurosporene oxidase | All-trans-4,4'-diaponeurosporene + FAD + O2 => 4,4'-diaponeurosporenal + FADH2 + H2O | cytosol | - | - | -